Organism: Homo sapiens
Category: Metabolic

## Reactions
1. NADH + Dihydroxyacetone phosphate + Hydrogen Ion => NAD + Glycerol 3-phosphate; enzyme: Glycerol-3-phosphate dehydrogenase [NAD(+)], cytoplasmic (GPD1)
2. Anteisoheneicosanoyl-CoA + Glycerol 3-phosphate => Coenzyme A + LPA(a-21:0/0:0); enzyme: Glycerol-3-phosphate acyltransferase 1, mitochondrial (GPAM)
3. LPA(a-21:0/0:0) + Octanoyl-CoA => Coenzyme A + PA(a-21:0/8:0); enzyme: 1-acyl-sn-glycerol-3-phosphate acyltransferase alpha (AGPAT1)
4. PA(a-21:0/8:0) + Water => DG(a-21:0/8:0/0:0) + Phosphate; enzyme: Phosphatidate phosphatase LPIN1 (LPIN1)
5. DG(a-21:0/8:0/0:0) + Heneicosanoyl-CoA => Coenzyme A + TG(a-21:0/8:0/21:0); enzyme: Diacylglycerol O-acyltransferase 1 (DGAT1)

## Linked pathways
Glycolysis via Dihydroxyacetone phosphate

## Proteins
Glycerol-3-phosphate acyltransferase 1, mitochondrial (GPAM, Q9HCL2); Glycerol-3-phosphate dehydrogenase [NAD(+)], cytoplasmic (GPD1, P21695); 1-acyl-sn-glycerol-3-phosphate acyltransferase alpha (AGPAT1, Q99943); Diacylglycerol O-acyltransferase 1 (DGAT1, O75907); Phosphatidate phosphatase LPIN1 (LPIN1, Q14693)

## Metabolites
Anteisoheneicosanoyl-CoA; Coenzyme A; DG(a-21:0/8:0/0:0); Dihydroxyacetone phosphate; Glycerol 3-phosphate; Heneicosanoyl-CoA; Hydrogen Ion; LPA(a-21:0/0:0); NAD; NADH; Octanoyl-CoA; PA(a-21:0/8:0); Phosphate; TG(a-21:0/8:0/21:0); Water

## Summary
A triglyceride (TG, triacylglycerol, TAG, or triacylglyceride) is an ester derived from glycerol and three fatty acids. Triglycerides are the main constituents of body fat in humans and other animals, as well as vegetable fat. They are also present in the blood to enable the bidirectional transference of adipose fat and blood glucose from the liver, and are a major component of human skin oils. (Wikipedia) De novo biosynthesis of triglycerides is also known as the phosphatidic acid pathway, and it is mainly associated with the liver and adipose tissue. All membrane-localized enzymes are coloured dark green in the image. First, dihydroxyacetone phosphate (or glycerone phosphate) from glycolysis is used by the cytosolic enzyme glycerol-3-phosphate dehydrogenase [NAD(+)] to synthesize sn-glycerol 3-phosphate. Second, the mitochondrial outer membrane enzyme glycerol-3-phosphate acyltransferase esterifies an acyl-group to the sn-1 position of sn-glycerol 3-phosphate to form 1-acyl-sn-glycerol 3-phosphate (lysophosphatidic acid or LPA). The next three steps are localized to the endoplasmic reticulum membrane. The enzyme 1-acyl-sn-glycerol-3-phosphate acyltransferase converts LPA into phosphatidic acid (1,2-diacyl-sn-glycerol 3-phosphate) by esterifying an acyl-group to the sn-2 position of the glycerol backbone. Next, magnesium-dependent phosphatidate phosphatase catalyzes the conversion of phosphatidic acid into diacylglycerol. Last, the enzyme diacylglycerol O-acyltransferase synthesizes triacylglycerol from diacylglycerol and a fatty acyl-CoA.

## References
PMID 18238778, PMID 21873652, PMID 16214399, PMID 8944226, PMID 24549054, PMID 7772607, PMID 14702039, PMID 17974005

Pathway: De Novo Triacylglycerol Biosynthesis TG(a-21:0/8:0/21:0) (SMP0038223, PW039127)